EXC-STARCH-N27 in Nostoc punctiforme
Subsystem of Nostoc-punctiforme (paromita98/RECONSTRUCTION-OF-GENOME-SCALE-METABOLIC-MODEL), a genome-scale metabolic model of Nostoc punctiforme. It holds 9 reactions and 20 genes.

- H2O + ATP → Phosphate + H+ + ADP in the cytosol. ATP phosphohydrolase (protein-secreting) (EC 7.1.2.2, 3.6.3.14), encoded by NC_010628_1_6021004_6022416 or NC_010628_1_1018547_1017063 or NC_010628_1_1054038_1054808 or NC_010628_1_3393482_3395239 or NC_010628_1_5156627_5155875 or NC_010628_1_5157981_5157202 or NC_010628_1_5203487_5204953 or NC_010628_1_5897010_5896237 or NC_010628_1_5921356_5920196 or NC_010628_1_6645883_6647358 or NC_010628_1_6647780_6649246 or NC_010628_1_7094219_7092741 or NC_010628_1_7277148_7278608 or NC_010628_1_8145665_8144184. KEGG R00086; MetaNetX MNXR96131.
- H2O [cytosol] + ATP [cytosol] + Maltose [extracellular space] → Phosphate [cytosol] + H+ [cytosol] + Maltose [cytosol] + ADP [cytosol]. Maltose-ABC transport (EC 3.6.3.18, 3.6.3.19, 3.A.1.1.-), encoded by NC_010628_1_5538907_5537783 or NC_010628_1_6766852_6767982 or NC_010628_1_7336655_7335300 or NC_010628_1_7593193_7595025. MetaNetX MNXR101362.
- H2O [cytosol] + ATP [cytosol] + Amylotriose [extracellular space] → Phosphate [cytosol] + H+ [cytosol] + ADP [cytosol] + Amylotriose [cytosol]. ATP phosphohydrolase (disaccharide-importing) (EC 3.6.3.18, 7.5.2.2), encoded by NC_010628_1_5538907_5537783 or NC_010628_1_6766852_6767982 or NC_010628_1_7336655_7335300. MetaNetX MNXR101358.
- starch (n=27, 3xalpha1-6, 23xalpha1-4)-e0 + 26 H2O → 27 D-Glucose in the extracellular space. gamma-amylase (exo, acting on n=27 starch) (EC 3.2.1.3), encoded by NC_010628_1_2207682_2209766 or NC_010628_1_3860750_3858666.
- 12 H2O + Maltotridecaose-e0 → 13 D-Glucose in the extracellular space. gamma-amylase (exo, acting on maltotridecaose) (EC 3.2.1.3), encoded by NC_010628_1_2207682_2209766 or NC_010628_1_3860750_3858666.
- 10 H2O + Maltoundecaose-e0 → 11 D-Glucose in the extracellular space. gamma-amylase (exo, acting on Maltoundecaose) (EC 3.2.1.3), encoded by NC_010628_1_2207682_2209766 or NC_010628_1_3860750_3858666.
- 7 H2O + Maltooctaose-e0 → 8 D-Glucose in the extracellular space. gamma-amylase (exo, acting on Maltooctaose) (EC 3.2.1.3), encoded by NC_010628_1_2207682_2209766 or NC_010628_1_3860750_3858666.
- 5 H2O + Maltohexaose-e0 → 6 D-Glucose in the extracellular space. gamma-amylase (exo, acting on Maltohexaose) (EC 3.2.1.3), encoded by NC_010628_1_2207682_2209766 or NC_010628_1_3860750_3858666.
- 18 H2O + starch (n=19, 3xalpha1-6, 15xalpha1-4)-e0 → 19 D-Glucose in the extracellular space. gamma-amylase (exo, acting on n=19 starch) (EC 3.2.1.3), encoded by NC_010628_1_2207682_2209766 or NC_010628_1_3860750_3858666.